# Biosynthesis of secondary metabolites - Cobetia marina (part 2 of 2)
KEGG pathway cmai01110
Organism: Cobetia marina (Prokaryotes > Bacteria > other Gammaproteobacteria > Cobetia)
Derived from the reference map by orthology, which does not show that the pathway is active here.

## Further reactions
* L-Aspartate <=> Oxaloacetate. L-Aspartate + 2-Oxoglutarate <=> Oxaloacetate + L-Glutamate (R00355, EC 2.6.1.1). Catalysed by aspartate aminotransferase: BFX80_10990; aspartate aminotransferase: BFX80_04995.
* Oxaloacetate <=> Phosphoenolpyruvate. ATP + Oxaloacetate <=> ADP + Phosphoenolpyruvate + CO2 (R00341, EC 4.1.1.49). Catalysed by phosphoenolpyruvate carboxykinase (ATP): BFX80_04400.
* Pyruvate <=> Phosphoenolpyruvate. ATP + Pyruvate + H2O <=> AMP + Phosphoenolpyruvate + Orthophosphate (R00199, EC 2.7.9.2). Catalysed by pyruvate, water dikinase: BFX80_04800.
* Pyruvate <=> Phosphoenolpyruvate. ATP + Pyruvate <=> ADP + Phosphoenolpyruvate (R00200, EC 2.7.1.40). Catalysed by pyruvate kinase: BFX80_12930.
* Pyruvate <=> Acetyl-CoA. Pyruvate + CoA + NAD+ <=> Acetyl-CoA + CO2 + NADH + H+ (R00209, EC 1.2.1.104). Catalysed by pyruvate dehydrogenase E1 component: BFX80_02495; dihydrolipoyl dehydrogenase: BFX80_11455, BFX80_14570; pyruvate dehydrogenase E2 component (dihydrolipoyllysine-residue acetyltransferase): BFX80_02500.
* 4-Coumarate <=> 4-Hydroxystyrene. 4-Coumarate <=> 4-Hydroxystyrene + CO2 (R02952, EC 4.1.1.102). Catalysed by flavin prenyltransferase: BFX80_13060.
* L-Tyrosine <=> 3-(4-Hydroxyphenyl)pyruvate. L-Tyrosine + 2-Oxoglutarate <=> 3-(4-Hydroxyphenyl)pyruvate + L-Glutamate (R00734, EC 2.6.1.1, 2.6.1.9). Catalysed by aspartate aminotransferase: BFX80_10990; aspartate aminotransferase: BFX80_04995; histidinol-phosphate aminotransferase: BFX80_07610, BFX80_16275, BFX80_16820.
* Dimethylallyl diphosphate <=> tRNA containing 6-isopentenyladenosine. Dimethylallyl diphosphate + tRNA adenine <=> Diphosphate + tRNA containing 6-isopentenyladenosine (R01122, EC 2.5.1.75). Catalysed by tRNA dimethylallyltransferase: BFX80_11880.
* Dimethylallyl diphosphate <=> 1-Hydroxy-2-methyl-2-butenyl 4-diphosphate. Dimethylallyl diphosphate + 2 Oxidized ferredoxin + H2O <=> 1-Hydroxy-2-methyl-2-butenyl 4-diphosphate + 2 Reduced ferredoxin + 2 H+ (R08210, EC 1.17.7.4). Catalysed by 4-hydroxy-3-methylbut-2-en-1-yl diphosphate reductase: BFX80_00915.
* Menaquinone <=> Menaquinol. Menaquinone + H+ + NADH <=> Menaquinol + NAD+ (R02964, EC 1.6.5.2). Catalysed by NAD(P)H dehydrogenase (quinone): BFX80_09345.
* Phylloquinol <=> Phylloquinone. Phylloquinone + NADH + H+ <=> Phylloquinol + NAD+ (R03816, EC 1.6.5.2). Catalysed by NAD(P)H dehydrogenase (quinone): BFX80_09345.
* Diacetyl <=> (S)-Acetoin. Diacetyl + NADH + H+ <=> (S)-Acetoin + NAD+ (R09078, EC 1.1.1.304). Catalysed by meso-butanediol dehydrogenase / (S,S)-butanediol dehydrogenase / diacetyl reductase: BFX80_11005.
* L-Valine <=> 3-Methyl-2-oxobutanoic acid. L-Valine + Pyruvate <=> 3-Methyl-2-oxobutanoic acid + L-Alanine (R01215, EC 2.6.1.66). Catalysed by alanine-synthesizing transaminase: BFX80_03265.
* 2-Oxoglutarate <=> Succinyl-CoA. 2-Oxoglutarate + CoA + NAD+ <=> Succinyl-CoA + CO2 + NADH + H+ (R08549, EC 1.2.1.105). Catalysed by 2-oxoglutarate dehydrogenase E1 component: BFX80_14580; dihydrolipoyl dehydrogenase: BFX80_11455, BFX80_14570; 2-oxoglutarate dehydrogenase E2 component (dihydrolipoamide succinyltransferase): BFX80_14575.
* L-Glutamate <=> 2-Oxoglutarate. 2 L-Glutamate + NADP+ <=> L-Glutamine + 2-Oxoglutarate + NADPH + H+ (R00114, EC 1.4.1.13). Catalysed by glutamate synthase (NADPH) large chain: BFX80_01890; glutamate synthase (NADPH) small chain: BFX80_01895.
* L-Glutamate <=> L-Glutamyl 5-phosphate. ATP + L-Glutamate <=> ADP + L-Glutamyl 5-phosphate (R00239, EC 2.7.2.11). Catalysed by glutamate 5-kinase: BFX80_00880.
* L-Glutamate <=> N-Acetyl-L-glutamate. Acetyl-CoA + L-Glutamate <=> CoA + N-Acetyl-L-glutamate (R00259, EC 2.3.1.1). Catalysed by glutamate N-acetyltransferase / amino-acid N-acetyltransferase: BFX80_13450; amino-acid N-acetyltransferase: BFX80_15220; N-acetylglutamate synthase: BFX80_02010.
* N-Acetyl-L-glutamate <=> N-Acetyl-L-glutamate 5-phosphate. ATP + N-Acetyl-L-glutamate <=> ADP + N-Acetyl-L-glutamate 5-phosphate (R02649, EC 2.7.2.8). Catalysed by acetylglutamate kinase: BFX80_01470.
* L-Glutamate + L-Aspartate 4-semialdehyde <=> 2-Oxoglutarate + L-2,4-Diaminobutanoate (R06977, EC 2.6.1.76). Catalysed by diaminobutyrate-2-oxoglutarate transaminase: BFX80_08925.
* Links L-2,4-Diaminobutanoate and 1,3-Diaminopropane. L-2,4-Diaminobutanoate <=> 1,3-Diaminopropane + CO2 (R07650, EC 4.1.1.86). Catalysed by L-2,4-diaminobutyrate decarboxylase: BFX80_14855.
* Uroporphyrinogen I <=> Coproporphyrinogen I. Uroporphyrinogen I <=> Coproporphyrinogen I + 4 CO2 (R04972, EC 4.1.1.37). Catalysed by uroporphyrinogen decarboxylase: BFX80_16910.
* Heme <=> Heme O. Heme + H2O + trans,trans-Farnesyl diphosphate <=> Heme O + Diphosphate (R07411, EC 2.5.1.141). Catalysed by heme o synthase: BFX80_14940.
* Heme O <=> Heme A. Heme O + H2O + 2 Acceptor <=> Heme A + 2 Reduced acceptor (R07412, EC 1.17.99.9). Catalysed by heme a synthase: BFX80_12335.
* 3-Phospho-D-glycerate <=> 3-Phospho-D-glyceroyl phosphate. ATP + 3-Phospho-D-glycerate <=> ADP + 3-Phospho-D-glyceroyl phosphate (R01512, EC 2.7.2.3). Catalysed by phosphoglycerate kinase: BFX80_00370.
* 3-Phospho-D-glycerate <=> 3-Phosphonooxypyruvate. 3-Phospho-D-glycerate + NAD+ <=> 3-Phosphonooxypyruvate + NADH + H+ (R01513, EC 1.1.1.95). Catalysed by D-3-phosphoglycerate dehydrogenase / 2-oxoglutarate reductase: BFX80_16950.
* L-Serine <=> Pyruvate. L-Serine <=> Pyruvate + Ammonia (R00220, EC 4.3.1.17, 4.3.1.19). Catalysed by L-serine dehydratase: BFX80_02240; threonine dehydratase: eutB (BFX80_03665), BFX80_17060.
* L-Serine <=> O-Phospho-L-serine. O-Phospho-L-serine + H2O <=> L-Serine + Orthophosphate (R00582, EC 3.1.3.3). Catalysed by phosphoserine phosphatase: BFX80_05750.
* O-Phospho-L-serine <=> 3-Phosphonooxypyruvate. O-Phospho-L-serine + 2-Oxoglutarate <=> 3-Phosphonooxypyruvate + L-Glutamate (R04173, EC 2.6.1.52). Catalysed by phosphoserine aminotransferase: BFX80_03825.
* L-Cystathionine <=> L-Homocysteine. L-Cystathionine + H2O <=> L-Homocysteine + Ammonia + Pyruvate (R01286, EC 4.4.1.13). Catalysed by cysteine-S-conjugate beta-lyase: BFX80_01190.
* L-Homocysteine <=> L-Methionine. 5-Methyltetrahydrofolate + L-Homocysteine <=> Tetrahydrofolate + L-Methionine (R00946, EC 2.1.1.13). Catalysed by 5-methyltetrahydrofolate--homocysteine methyltransferase: BFX80_08905.
* 2-(2'-Methylthio)ethylmalic acid <=> 3-(2'-Methylthio)ethylmalic acid (R08620, EC 4.2.1.170). Catalysed by 3-isopropylmalate/(R)-2-methylmalate dehydratase large subunit: BFX80_12100.
* 2-Oxo-5-methylthiopentanoic acid <=> Homomethionine. 2-Oxo-5-methylthiopentanoic acid + L-Amino acid <=> Homomethionine + 2-Oxo acid (R08622, EC 2.6.1.-). Catalysed by branched-chain amino acid aminotransferase: BFX80_15805.
* L-Homocysteine <=> L-Methionine. 5-Methyltetrahydropteroyltri-L-glutamate + L-Homocysteine <=> Tetrahydropteroyltri-L-glutamate + L-Methionine (R04405, EC 2.1.1.14). Catalysed by 5-methyltetrahydropteroyltriglutamate--homocysteine methyltransferase: BFX80_11025.
* L-Homocysteine <=> L-Methionine. S-Methyl-L-methionine + L-Homocysteine <=> 2 L-Methionine (R11063, EC 2.1.1.10). Catalysed by homocysteine S-methyltransferase: BFX80_08370.
* D-Glycerate <=> 2-Phospho-D-glycerate. D-Glycerate + ATP <=> 2-Phospho-D-glycerate + ADP (R08572, EC 2.7.1.165). Catalysed by glycerate 2-kinase: BFX80_11930.
* 2-Phospho-D-glycerate <=> Phosphoenolpyruvate. 2-Phospho-D-glycerate <=> Phosphoenolpyruvate + H2O (R00658, EC 4.2.1.11). Catalysed by enolase 1/2/3: BFX80_01910.
* 2-Phospho-D-glycerate <=> 3-Phospho-D-glycerate (R01518, EC 5.4.2.12). Catalysed by 2,3-bisphosphoglycerate-independent phosphoglycerate mutase: BFX80_17010.
* Ammonia <=> L-Glutamine. L-Glutamine + H2O <=> L-Glutamate + Ammonia (R00256, EC 3.5.1.2, 6.3.5.5). Catalysed by glutaminase: BFX80_13140; carbamoyl-phosphate synthase large subunit: BFX80_16505; carbamoyl-phosphate synthase small subunit: BFX80_16510.
* L-Proline <=> (S)-1-Pyrroline-5-carboxylate. L-Proline + NAD+ <=> (S)-1-Pyrroline-5-carboxylate + NADH + H+ (R01248, EC 1.5.1.2). Catalysed by pyrroline-5-carboxylate reductase: BFX80_13245, BFX80_16325.
* L-Proline <=> (S)-1-Pyrroline-5-carboxylate. L-Proline + NADP+ <=> (S)-1-Pyrroline-5-carboxylate + NADPH + H+ (R01251, EC 1.5.1.2). Catalysed by pyrroline-5-carboxylate reductase: BFX80_13245, BFX80_16325.
* L-Proline <=> (S)-1-Pyrroline-5-carboxylate. L-Proline + Quinone <=> (S)-1-Pyrroline-5-carboxylate + Hydroquinone (R01253, EC 1.5.5.2). Catalysed by RHH-type transcriptional regulator, proline utilization regulon repressor / proline dehydrogenase / delta 1-pyrroline-5-carboxylate dehydrogenase: BFX80_11630.
* ATP + Glycerol <=> ADP + sn-Glycerol 3-phosphate (R00847, EC 2.7.1.30). Catalysed by glycerol kinase: BFX80_05235.
* Links D-Glyceraldehyde and D-Glycerate. D-Glyceraldehyde + NAD+ + H2O <=> D-Glycerate + NADH + H+ (R01752, EC 1.2.1.3). Catalysed by aldehyde dehydrogenase (NAD+): BFX80_06960, BFX80_09920, BFX80_10625.
* CDP-diacylglycerol <=> Phosphatidylserine. CDP-diacylglycerol + L-Serine <=> CMP + Phosphatidylserine (R01800, EC 2.7.8.8). Catalysed by CDP-diacylglycerol---serine O-phosphatidyltransferase: BFX80_01045.
* Phosphatidate <=> CDP-diacylglycerol. CTP + Phosphatidate <=> Diphosphate + CDP-diacylglycerol (R01799, EC 2.7.7.41). Catalysed by phosphatidate cytidylyltransferase: BFX80_01640.
* Phosphatidate <=> 1-Acyl-sn-glycerol 3-phosphate. Phosphatidate + CoA <=> 1-Acyl-sn-glycerol 3-phosphate + Acyl-CoA (R02241, EC 2.3.1.51). Catalysed by 1-acyl-sn-glycerol-3-phosphate acyltransferase: BFX80_00755.
* 1,2-Diacyl-sn-glycerol <=> Phosphatidate. ATP + 1,2-Diacyl-sn-glycerol <=> ADP + Phosphatidate (R02240, EC 2.7.1.107). Catalysed by diacylglycerol kinase (ATP): BFX80_02110.
* Phosphatidylcholine <=> (9Z,12Z,15Z)-Octadecatrienoic acid. Phosphatidylcholine + H2O <=> 1-Acyl-sn-glycero-3-phosphocholine + (9Z,12Z,15Z)-Octadecatrienoic acid (R07859, EC 3.1.1.4). Catalysed by phospholipase A1/A2: BFX80_03410.
* Phosphatidylcholine <=> (9Z,12Z,15Z)-Octadecatrienoic acid. Phosphatidylcholine + H2O <=> 2-Acyl-sn-glycero-3-phosphocholine + (9Z,12Z,15Z)-Octadecatrienoic acid (R07860, EC 3.1.1.32). Catalysed by phospholipase A1/A2: BFX80_03410.
* Phosphatidylethanolamine <=> Phosphatidyl-N-methylethanolamine. S-Adenosyl-L-methionine + Phosphatidylethanolamine <=> S-Adenosyl-L-homocysteine + Phosphatidyl-N-methylethanolamine (R02056, EC 2.1.1.17). Catalysed by phosphatidylethanolamine/phosphatidyl-N-methylethanolamine N-methyltransferase: BFX80_02480.
* Phosphatidyl-N-methylethanolamine <=> Phosphatidyl-N-dimethylethanolamine. S-Adenosyl-L-methionine + Phosphatidyl-N-methylethanolamine <=> S-Adenosyl-L-homocysteine + Phosphatidyl-N-dimethylethanolamine (R03424, EC 2.1.1.71). Catalysed by phosphatidylethanolamine/phosphatidyl-N-methylethanolamine N-methyltransferase: BFX80_02480.
* Phosphatidyl-N-dimethylethanolamine <=> Phosphatidylcholine. S-Adenosyl-L-methionine + Phosphatidyl-N-dimethylethanolamine <=> S-Adenosyl-L-homocysteine + Phosphatidylcholine (R01320, EC 2.1.1.71). Catalysed by phosphatidylethanolamine/phosphatidyl-N-methylethanolamine N-methyltransferase: BFX80_02480.
* ADP <=> ATP. ATP + NDP <=> ADP + Nucleoside triphosphate (R00331, EC 2.7.4.6). Catalysed by nucleoside-diphosphate kinase: BFX80_02745.
* L-Glutamate 5-semialdehyde <=> L-Glutamyl 5-phosphate. L-Glutamate 5-semialdehyde + Orthophosphate + NADP+ <=> L-Glutamyl 5-phosphate + NADPH + H+ (R03313, EC 1.2.1.41). Catalysed by glutamate-5-semialdehyde dehydrogenase: BFX80_13030.
* N-Acetyl-L-glutamate 5-semialdehyde <=> N-Acetyl-L-glutamate 5-phosphate. N-Acetyl-L-glutamate 5-semialdehyde + Orthophosphate + NADP+ <=> N-Acetyl-L-glutamate 5-phosphate + NADPH + H+ (R03443, EC 1.2.1.38). Catalysed by N-acetyl-gamma-glutamyl-phosphate reductase: BFX80_17300.
* sn-Glycerol 3-phosphate <=> Glycerone phosphate. sn-Glycerol 3-phosphate + NAD+ <=> Glycerone phosphate + NADH + H+ (R00842, EC 1.1.1.94). Catalysed by glycerol-3-phosphate dehydrogenase (NAD(P)+): BFX80_12190.
* sn-Glycerol 3-phosphate <=> Glycerone phosphate. sn-Glycerol 3-phosphate + NADP+ <=> Glycerone phosphate + NADPH + H+ (R00844, EC 1.1.1.94). Catalysed by glycerol-3-phosphate dehydrogenase (NAD(P)+): BFX80_12190.
* sn-Glycerol 3-phosphate <=> Glycerone phosphate. sn-Glycerol 3-phosphate + FAD <=> Glycerone phosphate + FADH2 (R00848, EC 1.1.5.3). Catalysed by glycerol-3-phosphate dehydrogenase: BFX80_05215.
* sn-Glycerol 3-phosphate <=> 1-Acyl-sn-glycerol 3-phosphate. sn-Glycerol 3-phosphate + Acyl-CoA <=> 1-Acyl-sn-glycerol 3-phosphate + CoA (R00851, EC 2.3.1.15). Catalysed by glycerol-3-phosphate O-acyltransferase: BFX80_02530.
* sn-Glycerol 3-phosphate <=> 1-Acyl-sn-glycerol 3-phosphate. Acyl phosphate + sn-Glycerol 3-phosphate <=> 1-Acyl-sn-glycerol 3-phosphate + Orthophosphate (R12241, EC 2.3.1.275). Catalysed by acyl phosphate:glycerol-3-phosphate acyltransferase: BFX80_02190.
* D-Ribulose 5-phosphate <=> D-Xylulose 5-phosphate (R01529, EC 5.1.3.1). Catalysed by ribulose-phosphate 3-epimerase: BFX80_14065.
* 2-Polyprenyl-6-methoxyphenol <=> 2-Polyprenyl-6-methoxy-1,4-benzoquinone. 2-Polyprenyl-6-methoxyphenol + Oxygen <=> 2-Polyprenyl-6-methoxy-1,4-benzoquinone + H2O (R08773, EC 1.14.13.-). Catalysed by 2-octaprenyl-6-methoxyphenol hydroxylase: BFX80_17030.
* 2-Polyprenyl-6-methoxy-1,4-benzoquinone <=> 2-Polyprenyl-3-methyl-6-methoxy-1,4-benzoquinone. 2-Polyprenyl-6-methoxy-1,4-benzoquinone + S-Adenosyl-L-methionine <=> 2-Polyprenyl-3-methyl-6-methoxy-1,4-benzoquinone + S-Adenosyl-L-homocysteine (R08774). Catalysed by demethylmenaquinone methyltransferase / 2-methoxy-6-polyprenyl-1,4-benzoquinol methylase: BFX80_01800.
* 2-Polyprenyl-3-methyl-6-methoxy-1,4-benzoquinone <=> 2-Polyprenyl-3-methyl-5-hydroxy-6-methoxy-1,4-benzoquinone. 2-Polyprenyl-3-methyl-6-methoxy-1,4-benzoquinone + Reduced acceptor + Oxygen <=> 2-Polyprenyl-3-methyl-5-hydroxy-6-methoxy-1,4-benzoquinone + Acceptor + H2O (R08775, EC 1.14.13.-). Catalysed by 3-demethoxyubiquinol 3-hydroxylase: BFX80_15460.
* D-Fructose 6-phosphate <=> D-Fructose 1,6-bisphosphate. ATP + D-Fructose 6-phosphate <=> ADP + D-Fructose 1,6-bisphosphate (R00756, EC 2.7.1.11). Catalysed by ATP-dependent phosphofructokinase / diphosphate-dependent phosphofructokinase: BFX80_13070.
* D-Fructose 1,6-bisphosphate <=> Glycerone phosphate + D-Glyceraldehyde 3-phosphate (R01068, EC 4.1.2.13). Catalysed by fructose-bisphosphate aldolase, class II: BFX80_00365.
* D-Glyceraldehyde 3-phosphate <=> Glycerone phosphate (R01015, EC 5.3.1.1). Catalysed by triosephosphate isomerase (TIM): BFX80_16465.
* D-Glyceraldehyde 3-phosphate <=> 3-Phospho-D-glyceroyl phosphate. D-Glyceraldehyde 3-phosphate + Orthophosphate + NAD+ <=> 3-Phospho-D-glyceroyl phosphate + NADH + H+ (R01061, EC 1.2.1.12). Catalysed by glyceraldehyde 3-phosphate dehydrogenase (phosphorylating): BFX80_04015, BFX80_12870.
* D-Glyceraldehyde 3-phosphate + D-Fructose 6-phosphate <=> D-Erythrose 4-phosphate + D-Xylulose 5-phosphate. D-Fructose 6-phosphate + D-Glyceraldehyde 3-phosphate <=> D-Erythrose 4-phosphate + D-Xylulose 5-phosphate (R01067, EC 2.2.1.1). Catalysed by transketolase: BFX80_00380.
* D-Glyceraldehyde 3-phosphate + Sedoheptulose 7-phosphate <=> D-Xylulose 5-phosphate + D-Ribose 5-phosphate. Sedoheptulose 7-phosphate + D-Glyceraldehyde 3-phosphate <=> D-Ribose 5-phosphate + D-Xylulose 5-phosphate (R01641, EC 2.2.1.1). Catalysed by transketolase: BFX80_00380.
* D-Ribose 5-phosphate <=> 5-Phospho-alpha-D-ribose 1-diphosphate. ATP + D-Ribose 5-phosphate <=> AMP + 5-Phospho-alpha-D-ribose 1-diphosphate (R01049, EC 2.7.6.1). Catalysed by ribose-phosphate pyrophosphokinase: BFX80_13895.
* D-Ribose 5-phosphate <=> D-Ribulose 5-phosphate (R01056, EC 5.3.1.6). Catalysed by ribose 5-phosphate isomerase A: BFX80_17065.
* D-Glyceraldehyde 3-phosphate + Sedoheptulose 7-phosphate <=> D-Erythrose 4-phosphate + D-Fructose 6-phosphate. Sedoheptulose 7-phosphate + D-Glyceraldehyde 3-phosphate <=> D-Erythrose 4-phosphate + D-Fructose 6-phosphate (R08575, EC 2.2.1.2). Catalysed by transaldolase: BFX80_14400.
* D-Fructose 6-phosphate <=> D-Fructose 1,6-bisphosphate. Diphosphate + D-Fructose 6-phosphate <=> Orthophosphate + D-Fructose 1,6-bisphosphate (R00764, EC 2.7.1.90). Catalysed by ATP-dependent phosphofructokinase / diphosphate-dependent phosphofructokinase: BFX80_13070.
* 2-Oxoadipate <=> Glutaryl-CoA. 2-Oxoadipate + CoA + NAD+ <=> Glutaryl-CoA + CO2 + NADH + H+ (R01933, EC 1.2.1.-). Catalysed by dihydrolipoyl dehydrogenase: BFX80_11455, BFX80_14570; 2-oxoglutarate dehydrogenase E2 component (dihydrolipoamide succinyltransferase): BFX80_14575.
* Indole <=> L-Tryptophan. L-Serine + Indole <=> L-Tryptophan + H2O (R00674, EC 4.2.1.20). Catalysed by tryptophan synthase alpha chain: BFX80_05430; tryptophan synthase beta chain: BFX80_05425.
* S-Adenosyl-L-methionine <=> S-Adenosylmethioninamine. S-Adenosyl-L-methionine + H+ <=> S-Adenosylmethioninamine + CO2 (R00178, EC 4.1.1.50). Catalysed by S-adenosylmethionine decarboxylase: BFX80_02130.
* Urea-1-carboxylate <=> CO2. Urea-1-carboxylate + H2O <=> 2 CO2 + 2 Ammonia (R00005, EC 3.5.1.54). Catalysed by allophanate hydrolase: BFX80_07545.
* L-Arginine <=> Agmatine. L-Arginine <=> Agmatine + CO2 (R00566, EC 4.1.1.19). Catalysed by arginine decarboxylase: BFX80_16125.
* Prephenate <=> 3-(4-Hydroxyphenyl)pyruvate. Prephenate + NAD+ <=> 3-(4-Hydroxyphenyl)pyruvate + CO2 + NADH + H+ (R01728, EC 1.3.1.12). Catalysed by cyclohexadieny/prephenate dehydrogenase / 3-phosphoshikimate 1-carboxyvinyltransferase: BFX80_03835.
* Isocitrate <=> Oxalosuccinate. Isocitrate + NADP+ <=> Oxalosuccinate + NADPH + H+ (R01899, EC 1.1.1.42). Catalysed by isocitrate dehydrogenase: BFX80_03605.
* Oxalosuccinate <=> 2-Oxoglutarate. Oxalosuccinate <=> 2-Oxoglutarate + CO2 (R00268, EC 1.1.1.42). Catalysed by isocitrate dehydrogenase: BFX80_03605.
* (S)-Malate <=> Oxaloacetate. (S)-Malate + Quinone <=> Oxaloacetate + Hydroquinone (R00361, EC 1.1.5.4). Catalysed by malate dehydrogenase (quinone): BFX80_03910.
* (S)-Malate <=> Fumarate. (S)-Malate <=> Fumarate + H2O (R01082, EC 4.2.1.2). Catalysed by fumarate hydratase, class I: BFX80_08035; fumarate hydratase, class II: aspA (BFX80_05210).
* D-Glucose 1-phosphate <=> alpha-D-Glucose 6-phosphate (R00959, EC 5.4.2.2). Catalysed by phosphomannomutase / phosphoglucomutase: BFX80_01475.
* alpha-D-Glucose 6-phosphate <=> beta-D-Glucose 6-phosphate (R02739, EC 5.1.3.15, 5.3.1.9). Catalysed by glucose-6-phosphate 1-epimerase: BFX80_04000; glucose-6-phosphate isomerase: BFX80_03995, BFX80_05730.
* beta-D-Glucose 6-phosphate <=> D-Glucono-1,5-lactone 6-phosphate. beta-D-Glucose 6-phosphate + NADP+ <=> D-Glucono-1,5-lactone 6-phosphate + NADPH + H+ (R02736, EC 1.1.1.363, 1.1.1.49). Catalysed by glucose-6-phosphate 1-dehydrogenase: BFX80_13385.
* D-Glucono-1,5-lactone 6-phosphate <=> 6-Phospho-D-gluconate. D-Glucono-1,5-lactone 6-phosphate + H2O <=> 6-Phospho-D-gluconate (R02035, EC 3.1.1.31). Catalysed by 6-phosphogluconolactonase: BFX80_13380.
* 6-Phospho-D-gluconate <=> D-Ribulose 5-phosphate. 6-Phospho-D-gluconate + NADP+ <=> D-Ribulose 5-phosphate + CO2 + NADPH + H+ (R01528, EC 1.1.1.44). Catalysed by 6-phosphogluconate dehydrogenase: BFX80_15415.
* 6-Phospho-D-gluconate <=> D-Ribulose 5-phosphate. 6-Phospho-D-gluconate + NAD+ <=> D-Ribulose 5-phosphate + CO2 + NADH + H+ (R10221, EC 1.1.1.343). Catalysed by 6-phosphogluconate dehydrogenase: BFX80_15415.
* beta-D-Glucose 6-phosphate <=> D-Glucono-1,5-lactone 6-phosphate. beta-D-Glucose 6-phosphate + NAD+ <=> D-Glucono-1,5-lactone 6-phosphate + NADH + H+ (R10907, EC 1.1.1.363). Catalysed by glucose-6-phosphate 1-dehydrogenase: BFX80_13385.
* alpha-D-Glucose 6-phosphate <=> beta-D-Fructose 6-phosphate (R02740, EC 5.3.1.9). Catalysed by glucose-6-phosphate isomerase: BFX80_03995, BFX80_05730.
* alpha-D-Glucose 6-phosphate <=> D-Fructose 6-phosphate (R13199, EC 5.3.1.9). Catalysed by glucose-6-phosphate isomerase: BFX80_03995, BFX80_05730.
* D-Glucose 1-phosphate <=> D-Glucose 6-phosphate (R08639, EC 5.4.2.2). Catalysed by phosphomannomutase / phosphoglucomutase: BFX80_01475.
* D-Glucose 6-phosphate <=> D-Glucose. ATP + D-Glucose <=> ADP + D-Glucose 6-phosphate (R00299, EC 2.7.1.2). Catalysed by glucokinase: BFX80_04005.
* D-Glucose <=> D-Glucono-1,5-lactone. D-Glucose + Quinone <=> D-Glucono-1,5-lactone + Hydroquinone (R00305, EC 1.1.5.9). Catalysed by glucose dehydrogenase: BFX80_08475.
* D-Gluconic acid <=> 6-Phospho-D-gluconate. ATP + D-Gluconic acid <=> ADP + 6-Phospho-D-gluconate (R01737, EC 2.7.1.12). Catalysed by gluconokinase: BFX80_03145.
* D-Glucose 6-phosphate <=> D-Fructose 6-phosphate (R00771, EC 5.3.1.9). Catalysed by glucose-6-phosphate isomerase: BFX80_03995, BFX80_05730.
* 1D-myo-Inositol 3-phosphate <=> myo-Inositol. 1D-myo-Inositol 3-phosphate + H2O <=> myo-Inositol + Orthophosphate (R01187, EC 3.1.3.25). Catalysed by myo-inositol-1(or 4)-monophosphatase: BFX80_02775, BFX80_09735.
* myo-Inositol <=> 2,4,6/3,5-Pentahydroxycyclohexanone. myo-Inositol + NAD+ <=> 2,4,6/3,5-Pentahydroxycyclohexanone + NADH + H+ (R01183, EC 1.1.1.18). Catalysed by myo-inositol 2-dehydrogenase / D-chiro-inositol 1-dehydrogenase: BFX80_10725.
* L-Homoserine <=> O-Succinyl-L-homoserine. Succinyl-CoA + L-Homoserine <=> CoA + O-Succinyl-L-homoserine (R01777, EC 2.3.1.46). Catalysed by homoserine O-acetyltransferase/O-succinyltransferase: BFX80_16335.
* Succinate <=> Succinyl-CoA. ATP + Succinate + CoA <=> ADP + Orthophosphate + Succinyl-CoA (R00405, EC 6.2.1.5). Catalysed by succinyl-CoA synthetase alpha subunit: BFX80_14560; succinyl-CoA synthetase beta subunit: BFX80_14565.
* Succinate <=> Fumarate. Quinone + Succinate <=> Hydroquinone + Fumarate (R02164, EC 1.3.5.1). Catalysed by succinate dehydrogenase flavoprotein subunit: BFX80_14590; succinate dehydrogenase iron-sulfur subunit: BFX80_14585; succinate dehydrogenase cytochrome b subunit: BFX80_14600; succinate dehydrogenase membrane anchor subunit: BFX80_14595.
* L-Threonine <=> Glycine. L-Threonine <=> Glycine + Acetaldehyde (R00751, EC 4.1.2.48). Catalysed by threonine aldolase: BFX80_15650.
* L-Threonine <=> 2-Oxobutanoate. L-Threonine <=> 2-Oxobutanoate + Ammonia (R00996, EC 4.3.1.19). Catalysed by threonine dehydratase: eutB, BFX80_17060.
* Penicillin <=> Penicilloic acid. Penicillin + H2O <=> Penicilloic acid (R06363, EC 3.5.2.6). Catalysed by beta-lactamase class A: BFX80_10110.
* Fe-coproporphyrin III <=> Coproporphyrin III. Fe-coproporphyrin III + 2 H+ <=> Coproporphyrin III + Fe2+ (R11329, EC 4.99.1.9). Catalysed by protoporphyrin/coproporphyrin ferrochelatase: BFX80_15535.
* Aminofructose 6-phosphate <=> Iminoerythrose 4-phosphate. Aminofructose 6-phosphate + D-Ribose 5-phosphate <=> Iminoerythrose 4-phosphate + Sedoheptulose 7-phosphate (R06590, EC 2.2.1.1). Catalysed by transketolase: BFX80_00380.
* AMP <=> ADP. ATP + AMP <=> 2 ADP (R00127, EC 2.7.4.3). Catalysed by adenylate kinase: BFX80_02510.
* IMP <=> 1-(5'-Phosphoribosyl)-5-formamido-4-imidazolecarboxamide. IMP + H2O <=> 1-(5'-Phosphoribosyl)-5-formamido-4-imidazolecarboxamide (R01127, EC 3.5.4.10). Catalysed by phosphoribosylaminoimidazolecarboxamide formyltransferase / IMP cyclohydrolase: BFX80_13125.
* IMP <=> Xanthosine 5'-phosphate. IMP + NAD+ + H2O <=> Xanthosine 5'-phosphate + NADH + H+ (R01130, EC 1.1.1.205). Catalysed by IMP dehydrogenase: BFX80_15165.
* Xanthosine 5'-phosphate <=> Xanthine. Xanthosine 5'-phosphate + Diphosphate <=> Xanthine + 5-Phospho-alpha-D-ribose 1-diphosphate (R02142, EC 2.4.2.22, 2.4.2.8). Catalysed by hypoxanthine phosphoribosyltransferase: BFX80_12885; xanthine phosphoribosyltransferase: BFX80_05305.
* Xanthosine 5'-phosphate <=> Xanthosine. Xanthosine 5'-phosphate + H2O <=> Xanthosine + Orthophosphate (R02719, EC 3.1.3.5). Catalysed by 5'/3'-nucleotidase: BFX80_04150; 5'-nucleotidase / UDP-sugar diphosphatase: ushA (BFX80_09615).
* Xanthosine <=> Xanthine. Xanthosine + Orthophosphate <=> Xanthine + alpha-D-Ribose 1-phosphate (R02297, EC 2.4.2.1). Catalysed by purine/pyrimidine-nucleoside phosphorylase: BFX80_04790.
* L-Asparagine <=> L-Aspartate. L-Asparagine + H2O <=> L-Aspartate + Ammonia (R00485, EC 3.5.1.1). Catalysed by L-asparaginase: BFX80_09660, BFX80_12465.
* Sulfate <=> Adenylyl sulfate. ATP + Sulfate <=> Diphosphate + Adenylyl sulfate (R00529, EC 2.7.7.4). Catalysed by bifunctional enzyme CysN/CysC: BFX80_06675; sulfate adenylyltransferase subunit 1: BFX80_05705; sulfate adenylyltransferase subunit 2: BFX80_05700, BFX80_06670.
* N-Acetylornithine <=> L-Ornithine. N-Acetylornithine + H2O <=> Acetate + L-Ornithine (R00669, EC 3.5.1.16). Catalysed by acetylornithine deacetylase: BFX80_03255, BFX80_05045.
* Ethanol <=> Acetaldehyde. Ethanol + NADP+ <=> Acetaldehyde + NADPH + H+ (R00746, EC 1.1.1.2). Catalysed by alcohol dehydrogenase (NADP+): BFX80_07800.
* Ethanol <=> Acetaldehyde. Ethanol + NAD+ <=> Acetaldehyde + NADH + H+ (R00754, EC 1.1.1.1). Catalysed by S-(hydroxymethyl)glutathione dehydrogenase / alcohol dehydrogenase: BFX80_15050; alcohol dehydrogenase, propanol-preferring: BFX80_14705.
* 5-Phosphoribosylamine <=> 5-Phospho-alpha-D-ribose 1-diphosphate. 5-Phosphoribosylamine + Diphosphate + L-Glutamate <=> L-Glutamine + 5-Phospho-alpha-D-ribose 1-diphosphate + H2O (R01072, EC 2.4.2.14). Catalysed by amidophosphoribosyltransferase: BFX80_12045.
* L-Leucine <=> 4-Methyl-2-oxopentanoate. L-Leucine + 2-Oxoglutarate <=> 4-Methyl-2-oxopentanoate + L-Glutamate (R01090, EC 2.6.1.42). Catalysed by branched-chain amino acid aminotransferase: BFX80_15805.
* Butanoyl-CoA <=> Crotonoyl-CoA. Butanoyl-CoA + NAD+ <=> Crotonoyl-CoA + NADH + H+ (R01171, EC 1.3.1.44). Catalysed by enoyl-[acyl-carrier protein] reductase / trans-2-enoyl-CoA reductase (NAD+): BFX80_02885.
* beta-D-Glucose <=> beta-D-Glucose 6-phosphate. ATP + beta-D-Glucose <=> ADP + beta-D-Glucose 6-phosphate (R01600, EC 2.7.1.2). Catalysed by glucokinase: BFX80_04005.
* Apo-[acyl-carrier protein] <=> Acyl-carrier protein. CoA + Apo-[acyl-carrier protein] <=> Adenosine 3',5'-bisphosphate + Acyl-carrier protein (R01625, EC 2.7.8.7). Catalysed by holo-[acyl-carrier protein] synthase: BFX80_12500.
* alpha-D-Glucose <=> alpha-D-Glucose 6-phosphate. ATP + alpha-D-Glucose <=> ADP + alpha-D-Glucose 6-phosphate (R01786, EC 2.7.1.2). Catalysed by glucokinase: BFX80_04005.
* (S)-3-Hydroxybutanoyl-CoA <=> Acetoacetyl-CoA. (S)-3-Hydroxybutanoyl-CoA + NAD+ <=> Acetoacetyl-CoA + NADH + H+ (R01975, EC 1.1.1.35). Catalysed by 3-hydroxyacyl-CoA dehydrogenase / enoyl-CoA hydratase / 3-hydroxybutyryl-CoA epimerase / enoyl-CoA isomerase: BFX80_14165.
* (R,R)-Butane-2,3-diol <=> (R)-Acetoin. (R,R)-Butane-2,3-diol + NAD+ <=> (R)-Acetoin + NADH + H+ (R02946, EC 1.1.1.4). Catalysed by meso-butanediol dehydrogenase / (S,S)-butanediol dehydrogenase / diacetyl reductase: BFX80_11005.
* (S)-3-Hydroxybutanoyl-CoA <=> Crotonoyl-CoA. (S)-3-Hydroxybutanoyl-CoA <=> Crotonoyl-CoA + H2O (R03026, EC 4.2.1.17). Catalysed by 3-hydroxyacyl-CoA dehydrogenase / enoyl-CoA hydratase / 3-hydroxybutyryl-CoA epimerase / enoyl-CoA isomerase: BFX80_14165.
* Links (S)-2-Methylbutanoyl-CoA and CoA. (S)-2-Methylbutanoyl-CoA + Enzyme N6-(dihydrolipoyl)lysine <=> CoA + [Dihydrolipoyllysine-residue (2-methylpropanoyl)transferase] S-(2-methylbutanoyl)dihydrolipoyllysine (R03174, EC 2.3.1.168). Catalysed by 2-oxoisovalerate dehydrogenase E2 component (dihydrolipoyl transacylase): BFX80_09265.
* (S,S)-Butane-2,3-diol <=> (S)-Acetoin. (S,S)-Butane-2,3-diol + NAD+ <=> (S)-Acetoin + NADH + H+ (R03707, EC 1.1.1.76). Catalysed by meso-butanediol dehydrogenase / (S,S)-butanediol dehydrogenase / diacetyl reductase: BFX80_11005.
* 5-Phosphoribosylamine <=> 5'-Phosphoribosylglycinamide. ATP + 5-Phosphoribosylamine + Glycine <=> ADP + Orthophosphate + 5'-Phosphoribosylglycinamide (R04144, EC 6.3.4.13). Catalysed by phosphoribosylamine---glycine ligase: BFX80_15485.
* 5'-Phosphoribosylglycinamide <=> 5'-Phosphoribosyl-N-formylglycinamide. 10-Formyltetrahydrofolate + 5'-Phosphoribosylglycinamide <=> Tetrahydrofolate + 5'-Phosphoribosyl-N-formylglycinamide (R04325, EC 2.1.2.2). Catalysed by phosphoribosylglycinamide formyltransferase 1: BFX80_05880.
* 5'-Phosphoribosyl-N-formylglycinamide <=> 2-(Formamido)-N1-(5'-phosphoribosyl)acetamidine. ATP + 5'-Phosphoribosyl-N-formylglycinamide + L-Glutamine + H2O <=> ADP + Orthophosphate + 2-(Formamido)-N1-(5'-phosphoribosyl)acetamidine + L-Glutamate (R04463, EC 6.3.5.3). Catalysed by phosphoribosylformylglycinamidine synthase: BFX80_02345.
* 2-(Formamido)-N1-(5'-phosphoribosyl)acetamidine <=> Aminoimidazole ribotide. ATP + 2-(Formamido)-N1-(5'-phosphoribosyl)acetamidine <=> ADP + Orthophosphate + Aminoimidazole ribotide (R04208, EC 6.3.3.1). Catalysed by phosphoribosylformylglycinamidine cyclo-ligase: BFX80_05885.
* Aminoimidazole ribotide <=> 5-Carboxyamino-1-(5-phospho-D-ribosyl)imidazole. ATP + Aminoimidazole ribotide + HCO3- <=> ADP + Orthophosphate + 5-Carboxyamino-1-(5-phospho-D-ribosyl)imidazole (R07404, EC 6.3.4.18). Catalysed by 5-(carboxyamino)imidazole ribonucleotide synthase: BFX80_15760.
* 5-Carboxyamino-1-(5-phospho-D-ribosyl)imidazole <=> 1-(5-Phospho-D-ribosyl)-5-amino-4-imidazolecarboxylate (R07405, EC 5.4.99.18). Catalysed by 5-(carboxyamino)imidazole ribonucleotide mutase: BFX80_15755.
* 1-(5-Phospho-D-ribosyl)-5-amino-4-imidazolecarboxylate <=> 1-(5'-Phosphoribosyl)-5-amino-4-(N-succinocarboxamide)-imidazole. ATP + 1-(5-Phospho-D-ribosyl)-5-amino-4-imidazolecarboxylate + L-Aspartate <=> ADP + Orthophosphate + 1-(5'-Phosphoribosyl)-5-amino-4-(N-succinocarboxamide)-imidazole (R04591, EC 6.3.2.6). Catalysed by phosphoribosylaminoimidazole-succinocarboxamide synthase: BFX80_02440.
* 1-(5'-Phosphoribosyl)-5-amino-4-(N-succinocarboxamide)-imidazole <=> 1-(5'-Phosphoribosyl)-5-amino-4-imidazolecarboxamide. 1-(5'-Phosphoribosyl)-5-amino-4-(N-succinocarboxamide)-imidazole <=> Fumarate + 1-(5'-Phosphoribosyl)-5-amino-4-imidazolecarboxamide (R04559, EC 4.3.2.2). Catalysed by adenylosuccinate lyase: BFX80_03580.
* 1-(5'-Phosphoribosyl)-5-amino-4-imidazolecarboxamide <=> 1-(5'-Phosphoribosyl)-5-formamido-4-imidazolecarboxamide. 10-Formyltetrahydrofolate + 1-(5'-Phosphoribosyl)-5-amino-4-imidazolecarboxamide <=> Tetrahydrofolate + 1-(5'-Phosphoribosyl)-5-formamido-4-imidazolecarboxamide (R04560, EC 2.1.2.3). Catalysed by phosphoribosylaminoimidazolecarboxamide formyltransferase / IMP cyclohydrolase: BFX80_13125.
* (2S,3S)-3-Hydroxy-2-methylbutanoyl-CoA <=> 2-Methylacetoacetyl-CoA. (2S,3S)-3-Hydroxy-2-methylbutanoyl-CoA + NAD+ <=> 2-Methylacetoacetyl-CoA + NADH + H+ (R04203, EC 1.1.1.35). Catalysed by 3-hydroxyacyl-CoA dehydrogenase / enoyl-CoA hydratase / 3-hydroxybutyryl-CoA epimerase / enoyl-CoA isomerase: BFX80_14165.
* (2S,3S)-3-Hydroxy-2-methylbutanoyl-CoA <=> 2-Methylbut-2-enoyl-CoA. (2S,3S)-3-Hydroxy-2-methylbutanoyl-CoA <=> 2-Methylbut-2-enoyl-CoA + H2O (R04204, EC 4.2.1.17). Catalysed by 3-hydroxyacyl-CoA dehydrogenase / enoyl-CoA hydratase / 3-hydroxybutyryl-CoA epimerase / enoyl-CoA isomerase: BFX80_14165.
* 2-Octaprenyl-6-methoxy-1,4-benzoquinone <=> 2-Octaprenyl-3-methyl-6-methoxy-1,4-benzoquinone. 2-Octaprenyl-6-methoxy-1,4-benzoquinone + S-Adenosyl-L-methionine <=> 2-Octaprenyl-3-methyl-6-methoxy-1,4-benzoquinone + S-Adenosyl-L-homocysteine (R04990). Catalysed by demethylmenaquinone methyltransferase / 2-methoxy-6-polyprenyl-1,4-benzoquinol methylase: BFX80_01800.
* 2-Octaprenyl-3-methyl-5-hydroxy-6-methoxy-1,4-benzoquinone <=> Ubiquinone-8. 2-Octaprenyl-3-methyl-5-hydroxy-6-methoxy-1,4-benzoquinone + S-Adenosyl-L-methionine <=> Ubiquinone-8 + S-Adenosyl-L-homocysteine (R05614, EC 2.1.1.64). Catalysed by 2-polyprenyl-6-hydroxyphenyl methylase / 3-demethylubiquinone-9 3-methyltransferase: BFX80_09150.
* meso-2,3-Butanediol <=> (R)-Acetoin. meso-2,3-Butanediol + NAD+ <=> (R)-Acetoin + NADH + H+ (R10505, EC 1.1.1.-). Catalysed by meso-butanediol dehydrogenase / (S,S)-butanediol dehydrogenase / diacetyl reductase: BFX80_11005.
* UDP-glucose <=> D-Glucose 1-phosphate. UTP + D-Glucose 1-phosphate <=> Diphosphate + UDP-glucose (R00289, EC 2.7.7.9). Catalysed by UTP--glucose-1-phosphate uridylyltransferase: BFX80_09140.
* D-Fructose <=> D-Fructose 6-phosphate. ATP + D-Fructose <=> ADP + D-Fructose 6-phosphate (R00760, EC 2.7.1.4). Catalysed by fructokinase: BFX80_03990.
* Sucrose <=> D-Fructose. Sucrose + H2O <=> D-Fructose + D-Glucose (R00801, EC 3.2.1.20). Catalysed by alpha-glucosidase: BFX80_10860, BFX80_10870, BFX80_10875, BFX80_10885.
* (S)-3-Methyl-2-oxopentanoic acid + Enzyme N6-(lipoyl)lysine <=> [Dihydrolipoyllysine-residue (2-methylpropanoyl)transferase] S-(2-methylbutanoyl)dihydrolipoyllysine + CO2 (R04225, EC 1.2.4.4). Catalysed by 2-oxoisovalerate dehydrogenase E1 component subunit beta: BFX80_09270.
* Enzyme N6-(dihydrolipoyl)lysine + NAD+ <=> Enzyme N6-(lipoyl)lysine + NADH + H+ (R07618, EC 1.8.1.4). Catalysed by dihydrolipoyl dehydrogenase: BFX80_11455, BFX80_14570.

## Other genes on the map
* BFX80_02180: thiosulfate sulfurtransferase [K02439; EC 2.8.1.1]
* BFX80_12700: phosphate acyltransferase [K03621; EC 2.3.1.274]
* BFX80_12810: acyltransferase [K12251; EC 3.5.1.53]

## Modules complete in this genome
* Valine/isoleucine biosynthesis, pyruvate => valine / 2-oxobutanoate => isoleucine (M00019)
* Shikimate pathway, phosphoenolpyruvate + erythrose-4P => chorismate (M00022)
* Tryptophan biosynthesis, chorismate => tryptophan (M00023)
* Riboflavin biosynthesis, plants and bacteria, GTP => riboflavin/FMN/FAD (M00125)
* Histidine biosynthesis, PRPP => histidine (M00026)
* Ubiquinone biosynthesis, prokaryotes, chorismate (+ polyprenyl-PP) => ubiquinol (M00117)
* Pantothenate biosynthesis, valine/L-aspartate => pantothenate (M00119)
* Threonine biosynthesis, aspartate => homoserine => threonine (M00018)
* Heme biosynthesis, plants and bacteria, glutamate => heme (M00121)
* Leucine biosynthesis, 2-oxoisovalerate => 2-oxoisocaproate (M00432)
